One subsystem of AGORA 1.03 Enterococcus faecium TX1330, a genome-scale metabolic model of Enterococcus faecium TX1330: 3 reactions and 1 gene.

1. Cobinamide adenyltransferase, EC 2.5.1.17
   ATP + Cobinamide + H+ <-> Adenosyl cobinamide + triphosphate(5-)  (cytosol)
   Genes: 525279.3.peg.1822

2. cob(I)alamin adenosyltransferase, EC 2.5.1.17
   ATP + Cob(I)alamin + H+ <-> Adenosylcobalamin + triphosphate(5-)  (cytosol)
   Genes: 525279.3.peg.1822

3. cob(I)yrinic acid a,c-diamide adenosyltransferase, EC 2.5.1.17
   ATP + Cob(I)yrinate a,c diamide + H+ -> Adenosyl cobyrinate diamide + triphosphate(5-)  (cytosol)
   Genes: 525279.3.peg.1822

Subsystem: Vitamin B12 metabolism